Sulfur metabolism in an organism or community that the file does not name
Subsystem of S49_minglc_871_04-11-2021 (andreas-wagner-uzh/community-assembly-2022), a genome-scale metabolic model of an organism or community that the file does not name. It holds 4 reactions.
The model file names no subsystems; reactions are grouped by the subsystem or pathway that their identifiers have in BiGG, VMH, KEGG or MetaCyc, so a group may be only a fragment of its pathway.

1. Sulfite:oxygen oxidoreductase
   H2O2 + Sulfate -> H2O + O2 + Sulfite  (cytosol)

2. L-Homocysteine hydrogen-sulfide-lyase (deaminating)
   H2O + Homocysteine <-> NH3 + 2-Oxobutyrate + H2S  (cytosol)

3. ADP:sulfate adenylyltransferase
   ADP + Sulfate -> Phosphate + APS  (cytosol)

4. AMP,sulfite:(FAD) oxidoreductase
   APS + fadh2 -> FAD + AMP + Sulfite  (cytosol)